Nicotinate and nicotinamide metabolism in Streptococcus pneumoniae R6
Subsystem of Streptococcus pneumoniae R6 (ModelSEED/ProjectNotebooks), a genome-scale metabolic model of Streptococcus pneumoniae R6. It holds 11 reactions and 9 genes.
The model file names no subsystems; reactions are grouped by the subsystem or pathway that their identifiers have in BiGG, VMH, KEGG or MetaCyc, so a group may be only a fragment of its pathway.

1. N-Ribosylnicotinamide:orthophosphate ribosyltransferase, EC 2.4.2.1
   N-Ribosylnicotinamide + Phosphate ⇌ Nicotinamide + Ribose 1-phosphate  (cytosol)
   Genes: peg_738 or peg_734

2. Nicotinamide amidohydrolase, EC 3.5.1.19, 3.5.1.4
   Nicotinamide + H2O → Niacin + NH3  (cytosol)
   Genes: peg_1437

3. Nicotinate D-ribonucleoside:orthophosphate ribosyltransferase, EC 2.4.2.1
   Nicotinate D-ribonucleoside + Phosphate ⇌ Niacin + Ribose 1-phosphate  (cytosol)
   Genes: peg_738 or peg_734

4. Nicotinate D-ribonucleotide:pyrophosphate phosphoribosyltransferase, EC 2.4.2.11
   PPi + Nicotinate ribonucleotide ⇌ H+ + PRPP + Niacin  (cytosol)
   Genes: peg_1276

5. Nicotinate-nucleotide:pyrophosphate phosphoribosyltransferase, EC 2.4.2.19
   2 H+ + PRPP + Quinolinate → CO2 + PPi + Nicotinate ribonucleotide  (cytosol)
   Genes: peg_2093

6. ATP:nicotinamide-nucleotide adenylyltransferase, EC 2.7.7.1, 2.7.7.18
   ATP + Nicotinate ribonucleotide ⇌ PPi + Deamido-NAD  (cytosol)
   Genes: peg_1590

7. Deamino-NAD+:ammonia ligase (AMP-forming), EC 6.3.1.5, 6.3.5.1
   ATP + Deamido-NAD + NH3 → NAD + PPi + AMP  (cytosol)
   Genes: peg_1275

8. L-aspartate oxidase, EC 1.4.3.16
   O2 + L-Aspartate → H+ + Iminoaspartate + H2O2  (cytosol)
   Genes: GAP

9. quinolinate synthase, EC 2.5.1.72
   Iminoaspartate + Glycerone-phosphate → H+ + 2 H2O + Phosphate + Quinolinate  (cytosol)
   Genes: GAP

10. ATP:nicotinamide-nucleotide adenylyltransferase, EC 2.7.7.1, 2.7.7.18
   ATP + Nicotinamide ribonucleotide ⇌ NAD + PPi  (cytosol)
   Genes: peg_1590

11. ATP:NAD+ 2'-phosphotransferase, EC 2.7.1.23
   ATP + NAD ⇌ ADP + NADP  (cytosol)
   Genes: peg_1005

Genes: peg_1437, peg_738, peg_734, GAP, peg_1276, peg_1590, peg_1275, peg_2093, peg_1005